SRR9220072.asm1 (Gibbons-Lab/2021_microbiome_course_data): Transport, Inner Membrane (part 2 of 2)
Organism: an organism or community that the file does not name
201 reactions and 96 genes.
The model file names no subsystems; reactions are grouped by the subsystem or pathway that their identifiers have in BiGG, VMH, KEGG or MetaCyc, so a group may be only a fragment of its pathway.

reaction | equation | compartment | EC | gene rule | PMID
NO3abcpp: Nitrate transport via ABC system (periplasm) | ATP [cytosol] + H2O [cytosol] + Nitrate [periplasm] -> ADP [cytosol] + H+ [cytosol] + Nitrate [cytosol] + Phosphate [cytosol] | several | 3.6.3.26 | k141_19_260 or k141_19_537 or (k141_19_260 and k141_20_249) | -
ORNabcpp: Ornithine transport via ABC system (periplasm) | ATP [cytosol] + H2O [cytosol] + Ornithine [periplasm] -> ADP [cytosol] + H+ [cytosol] + Ornithine [cytosol] + Phosphate [cytosol] | several | 3.6.3.21 | k141_4_3 or (k141_19_130 and k141_20_524) or (k141_19_130 and k141_4_3) or (k141_20_523 and k141_20_524) or (k141_12_15 and k141_19_126 and k141_19_34) or (k141_19_130 and k141_20_522 and k141_20_524) | -
PA120abcpp: Phosphatidate transport via ABC system (n-C12:0, periplasm) | ATP [cytosol] + H2O [cytosol] + 1,2-didodecanoyl-sn-glycerol 3-phosphate [cytosol] -> ADP [cytosol] + H+ [cytosol] + 1,2-didodecanoyl-sn-glycerol 3-phosphate [periplasm] + Phosphate [cytosol] | several | - | k141_6_13 or k141_6_14 | -
PA140abcpp: Phosphatidate transport via ABC system (n-C14:0, periplasm) | ATP [cytosol] + H2O [cytosol] + 1,2-ditetradecanoyl-sn-glycerol 3-phosphate [cytosol] -> ADP [cytosol] + H+ [cytosol] + 1,2-ditetradecanoyl-sn-glycerol 3-phosphate [periplasm] + Phosphate [cytosol] | several | - | k141_6_13 or k141_6_14 | -
PA141abcpp: Phosphatidate transport via ABC system (n-C14:1, periplasm) | ATP [cytosol] + H2O [cytosol] + 1,2-ditetradec-7-enoyl-sn-glycerol 3-phosphate [cytosol] -> ADP [cytosol] + H+ [cytosol] + 1,2-ditetradec-7-enoyl-sn-glycerol 3-phosphate [periplasm] + Phosphate [cytosol] | several | - | k141_6_13 or k141_6_14 | -
PA160abcpp: Phosphatidate transport via ABC system (n-C16:0, periplasm) | ATP [cytosol] + H2O [cytosol] + 1,2-dihexadecanoyl-sn-glycerol 3-phosphate [cytosol] -> ADP [cytosol] + H+ [cytosol] + 1,2-dihexadecanoyl-sn-glycerol 3-phosphate [periplasm] + Phosphate [cytosol] | several | - | k141_6_13 or k141_6_14 | -
PA161abcpp: Phosphatidate transport via ABC system (n-C16:1, periplasm) | ATP [cytosol] + H2O [cytosol] + 1,2-dihexadec-9-enoyl-sn-glycerol 3-phosphate [cytosol] -> ADP [cytosol] + H+ [cytosol] + 1,2-dihexadec-9-enoyl-sn-glycerol 3-phosphate [periplasm] + Phosphate [cytosol] | several | - | k141_6_13 or k141_6_14 | -
PA180abcpp: Phosphatidate transport via ABC system (n-C18:0, periplasm) | ATP [cytosol] + H2O [cytosol] + 1,2-dioctadecanoyl-sn-glycerol 3-phosphate [cytosol] -> ADP [cytosol] + H+ [cytosol] + 1,2-dioctadecanoyl-sn-glycerol 3-phosphate [periplasm] + Phosphate [cytosol] | several | - | k141_6_13 or k141_6_14 | -
PA181abcpp: Phosphatidate transport via ABC system (n-C18:1, periplasm) | ATP [cytosol] + H2O [cytosol] + 1,2-dioctadec-11-enoyl-sn-glycerol 3-phosphate [cytosol] -> ADP [cytosol] + H+ [cytosol] + 1,2-dioctadec-11-enoyl-sn-glycerol 3-phosphate [periplasm] + Phosphate [cytosol] | several | - | k141_6_13 or k141_6_14 | -
PE120abcpp: Phosphatidylethanolamine transport via ABC system (n-C12:0, periplasm) | ATP [cytosol] + H2O [cytosol] + Phosphatidylethanolamine (didodecanoyl, n-C12:0) [cytosol] -> ADP [cytosol] + H+ [cytosol] + Phosphatidylethanolamine (didodecanoyl, n-C12:0) [periplasm] + Phosphate [cytosol] | several | - | k141_6_13 or k141_6_14 | -
PE140abcpp: Phosphatidylethanolamine transport via ABC system (n-C14:0, periplasm) | ATP [cytosol] + H2O [cytosol] + Phosphatidylethanolamine (ditetradecanoyl, n-C14:0) [cytosol] -> ADP [cytosol] + H+ [cytosol] + Phosphatidylethanolamine (ditetradecanoyl, n-C14:0) [periplasm] + Phosphate [cytosol] | several | - | k141_6_13 or k141_6_14 | -
PE141abcpp: Phosphatidylethanolamine transport via ABC system (n-C14:1, periplasm) | ATP [cytosol] + H2O [cytosol] + Phosphatidylethanolamine (ditetradec-7-enoyl, n-C14:1) [cytosol] -> ADP [cytosol] + H+ [cytosol] + Phosphatidylethanolamine (ditetradec-7-enoyl, n-C14:1) [periplasm] + Phosphate [cytosol] | several | - | k141_6_13 or k141_6_14 | -
PE160abcpp: Phosphatidylethanolamine transport via ABC system (n-C16:0, periplasm) | ATP [cytosol] + H2O [cytosol] + Phosphatidylethanolamine (dihexadecanoyl, n-C16:0) [cytosol] -> ADP [cytosol] + H+ [cytosol] + Phosphatidylethanolamine (dihexadecanoyl, n-C16:0) [periplasm] + Phosphate [cytosol] | several | - | k141_6_13 or k141_6_14 | -
PE161abcpp: Phosphatidylethanolamine transport via ABC system (n-C16:1, periplasm) | ATP [cytosol] + H2O [cytosol] + Phosphatidylethanolamine (dihexadec-9enoyl, n-C16:1) [cytosol] -> ADP [cytosol] + H+ [cytosol] + Phosphatidylethanolamine (dihexadec-9enoyl, n-C16:1) [periplasm] + Phosphate [cytosol] | several | - | k141_6_13 or k141_6_14 | -
PE180abcpp: Phosphatidylethanolamine transport via ABC system (n-C18:0, periplasm) | ATP [cytosol] + H2O [cytosol] + Phosphatidylethanolamine (dioctadecanoyl, n-C18:0) [cytosol] -> ADP [cytosol] + H+ [cytosol] + Phosphatidylethanolamine (dioctadecanoyl, n-C18:0) [periplasm] + Phosphate [cytosol] | several | - | k141_6_13 or k141_6_14 | -
PE181abcpp: Phosphatidylethanolamine transport via ABC system (n-C18:1, periplasm) | ATP [cytosol] + H2O [cytosol] + Phosphatidylethanolamine (dioctadec-11-enoyl, n-C18:1) [cytosol] -> ADP [cytosol] + H+ [cytosol] + Phosphatidylethanolamine (dioctadec-11-enoyl, n-C18:1) [periplasm] + Phosphate [cytosol] | several | - | k141_6_13 or k141_6_14 | -
PG120abcpp: Phosphatidylglycerol transport via ABC system (n-C12:0, periplasm) | ATP [cytosol] + H2O [cytosol] + Phosphatidylglycerol (didodecanoyl, n-C12:0) [cytosol] -> ADP [cytosol] + H+ [cytosol] + Phosphatidylglycerol (didodecanoyl, n-C12:0) [periplasm] + Phosphate [cytosol] | several | - | k141_6_13 or k141_6_14 | -
PG140abcpp: Phosphatidylglycerol transport via ABC system (n-C14:0, periplasm) | ATP [cytosol] + H2O [cytosol] + Phosphatidylglycerol (ditetradecanoyl, n-C14:0) [cytosol] -> ADP [cytosol] + H+ [cytosol] + Phosphatidylglycerol (ditetradecanoyl, n-C14:0) [periplasm] + Phosphate [cytosol] | several | - | k141_6_13 or k141_6_14 | -
PG141abcpp: Phosphatidylglycerol transport via ABC system (n-C14:1, periplasm) | ATP [cytosol] + H2O [cytosol] + Phosphatidylglycerol (ditetradec-7-enoyl, n-C14:1) [cytosol] -> ADP [cytosol] + H+ [cytosol] + Phosphatidylglycerol (ditetradec-7-enoyl, n-C14:1) [periplasm] + Phosphate [cytosol] | several | - | k141_6_13 or k141_6_14 | -
PG160abcpp: Phosphatidylglycerol transport via ABC system (n-C16:0, periplasm) | ATP [cytosol] + H2O [cytosol] + Phosphatidylglycerol (dihexadecanoyl, n-C16:0) [cytosol] -> ADP [cytosol] + H+ [cytosol] + Phosphatidylglycerol (dihexadecanoyl, n-C16:0) [periplasm] + Phosphate [cytosol] | several | - | k141_6_13 or k141_6_14 | -
PG161abcpp: Phosphatidylglycerol transport via ABC system (n-C16:1, periplasm) | ATP [cytosol] + H2O [cytosol] + Phosphatidylglycerol (dihexadec-9-enoyl, n-C16:1) [cytosol] -> ADP [cytosol] + H+ [cytosol] + Phosphatidylglycerol (dihexadec-9-enoyl, n-C16:1) [periplasm] + Phosphate [cytosol] | several | - | k141_6_13 or k141_6_14 | -
PG180abcpp: Phosphatidylglycerol transport via ABC system (n-C18:0, periplasm) | ATP [cytosol] + H2O [cytosol] + Phosphatidylglycerol (dioctadecanoyl, n-C18:0) [cytosol] -> ADP [cytosol] + H+ [cytosol] + Phosphatidylglycerol (dioctadecanoyl, n-C18:0) [periplasm] + Phosphate [cytosol] | several | - | k141_6_13 or k141_6_14 | -
PG181abcpp: Phosphatidylglycerol transport via ABC system (n-C18:1, periplasm) | ATP [cytosol] + H2O [cytosol] + Phosphatidylglycerol (dioctadec-11-enoyl, n-C18:1) [cytosol] -> ADP [cytosol] + H+ [cytosol] + Phosphatidylglycerol (dioctadec-11-enoyl, n-C18:1) [periplasm] + Phosphate [cytosol] | several | - | k141_6_13 or k141_6_14 | -
PGP120abcpp: Phosphatidylglycerophosphate transport via ABC system (n-C12:0, periplasm) | ATP [cytosol] + H2O [cytosol] + Phosphatidylglycerophosphate (didodecanoyl, n-C12:0) [cytosol] -> ADP [cytosol] + H+ [cytosol] + Phosphatidylglycerophosphate (didodecanoyl, n-C12:0) [periplasm] + Phosphate [cytosol] | several | - | k141_6_13 or k141_6_14 | -
PGP140abcpp: Phosphatidylglycerophosphate transport via ABC system (n-C14:0, periplasm) | ATP [cytosol] + H2O [cytosol] + Phosphatidylglycerophosphate (ditetradecanoyl, n-C14:0) [cytosol] -> ADP [cytosol] + H+ [cytosol] + Phosphatidylglycerophosphate (ditetradecanoyl, n-C14:0) [periplasm] + Phosphate [cytosol] | several | - | k141_6_13 or k141_6_14 | -
PGP141abcpp: Phosphatidylglycerophosphate transport via ABC system (n-C14:1, periplasm) | ATP [cytosol] + H2O [cytosol] + Phosphatidylglycerophosphate (ditetradec-7-enoyl, n-C14:1) [cytosol] -> ADP [cytosol] + H+ [cytosol] + Phosphatidylglycerophosphate (ditetradec-7-enoyl, n-C14:1) [periplasm] + Phosphate [cytosol] | several | - | k141_6_13 or k141_6_14 | -
PGP160abcpp: Phosphatidylglycerophosphate transport via ABC system (n-C16:0, periplasm) | ATP [cytosol] + H2O [cytosol] + Phosphatidylglycerophosphate (dihexadecanoyl, n-C16:0) [cytosol] -> ADP [cytosol] + H+ [cytosol] + Phosphatidylglycerophosphate (dihexadecanoyl, n-C16:0) [periplasm] + Phosphate [cytosol] | several | - | k141_6_13 or k141_6_14 | -
PGP161abcpp: Phosphatidylglycerophosphate transport via ABC system (n-C16:1, periplasm) | ATP [cytosol] + H2O [cytosol] + Phosphatidylglycerophosphate (dihexadec-9-enoyl, n-C16:1) [cytosol] -> ADP [cytosol] + H+ [cytosol] + Phosphatidylglycerophosphate (dihexadec-9-enoyl, n-C16:1) [periplasm] + Phosphate [cytosol] | several | - | k141_6_13 or k141_6_14 | -
PGP180abcpp: Phosphatidylglycerophosphate transport via ABC system (n-C18:0, periplasm) | ATP [cytosol] + H2O [cytosol] + Phosphatidylglycerophosphate (dioctadecanoyl, n-C18:0) [cytosol] -> ADP [cytosol] + H+ [cytosol] + Phosphatidylglycerophosphate (dioctadecanoyl, n-C18:0) [periplasm] + Phosphate [cytosol] | several | - | k141_6_13 or k141_6_14 | -
PGP181abcpp: Phosphatidylglycerophosphate transport via ABC system (n-C18:1, periplasm) | ATP [cytosol] + H2O [cytosol] + Phosphatidylglycerophosphate (dioctadec-11-enoyl, n-C18:1) [cytosol] -> ADP [cytosol] + H+ [cytosol] + Phosphatidylglycerophosphate (dioctadec-11-enoyl, n-C18:1) [periplasm] + Phosphate [cytosol] | several | - | k141_6_13 or k141_6_14 | -
PPAt4pp: Na+/Propionate symporter (periplasm) | Sodium [periplasm] + Propionate (n-C3:0) [periplasm] -> Sodium [cytosol] + Propionate (n-C3:0) [cytosol] | several | - | k141_20_41 | -
PROabcpp: L-proline transport via ABC system (periplasm) | ATP [cytosol] + H2O [cytosol] + L-Proline [periplasm] -> ADP [cytosol] + H+ [cytosol] + Phosphate [cytosol] + L-Proline [cytosol] | several | - | k141_19_37 or k141_19_45 or k141_19_544 or (k141_17_34 and k141_19_544) or (k141_19_127 and k141_19_32 and k141_20_523) or (k141_20_499 and k141_20_500 and k141_20_501 and k141_20_502) | -
PROt2rpp: L-proline reversible transport via proton symport (periplasm) | H+ [periplasm] + L-Proline [periplasm] -> H+ [cytosol] + L-Proline [cytosol] | several | - | k141_19_120 or k141_20_96 | -
PROt4pp: Na+/Proline-L symporter (periplasm) | Sodium [periplasm] + L-Proline [periplasm] -> Sodium [cytosol] + L-Proline [cytosol] | several | - | k141_20_41 | -
PTRCabcpp: Putrescine transport via ABC system (periplasm) | ATP [cytosol] + H2O [cytosol] + Putrescine [periplasm] -> ADP [cytosol] + H+ [cytosol] + Phosphate [cytosol] + Putrescine [cytosol] | several | 3.6.3.31 | k141_11_150 or k141_12_23 or k141_20_224 or k141_20_517 or (k141_10_2 and k141_20_224) | -
PTRCt2pp: Putrescine transport in via proton symport | H+ [periplasm] + Putrescine [periplasm] -> H+ [cytosol] + Putrescine [cytosol] | several | - | k141_19_22 | -
QUIN2tpp: Quinate transport (periplasm) | Quinate [periplasm] <-> Quinate [cytosol] | several | - | - | -
QUINtpp: Quinateproton symport transport | H+ [periplasm] + Quinate [periplasm] -> H+ [cytosol] + Quinate [cytosol] | several | - | k141_20_89 | -
RHA100tpp: R 3 Hydroxy acid transport diffusion C100   periplasm | 3 hydroxydecanoic acid [periplasm] <-> 3 hydroxydecanoic acid [cytosol] | several | - | - | -
RHA101tpp: R 3 Hydroxy acid transport diffusion C101   periplasm | 3 Hydroxy 4Z decenic acid [periplasm] <-> 3 Hydroxy 4Z decenic acid [cytosol] | several | - | - | -
RHA140tpp: R 3 Hydroxy acid transport diffusion C140   periplasm | 3 Hydroxytetradecanoic acid [periplasm] <-> 3 Hydroxytetradecanoic acid [cytosol] | several | - | - | -
RHA80tpp: R 3 Hydroxy acid transport diffusion C80   periplasm | 3 hydroxyoctanoic acid [periplasm] <-> 3 hydroxyoctanoic acid [cytosol] | several | - | - | -
RIBabcpp: D-ribose transport via ABC system (periplasm) | ATP [cytosol] + H2O [cytosol] + D-Ribose [periplasm] -> ADP [cytosol] + H+ [cytosol] + Phosphate [cytosol] + D-Ribose [cytosol] | several | 3.6.3.17 | k141_19_138 or k141_19_139 or k141_19_140 or (k141_19_138 and k141_19_140) or (k141_19_137 and k141_19_138 and k141_19_139) or (k141_19_137 and k141_19_138 and k141_19_140) or (k141_19_137 and k141_19_139 and k141_19_140) or (k141_19_137 and k141_19_138 and k141_19_139 and k141_19_140) | -
SALCHS4abcpp: Salmochelin S4 transport via ABC system periplasm | ATP [cytosol] + H2O [cytosol] + Salmochelin-S4 [cytosol] -> ADP [cytosol] + H+ [cytosol] + Phosphate [cytosol] + Salmochelin-S4 [periplasm] | several | - | k141_6_14 | -
SERt4pp: L-serine via sodium symport (periplasm) | Sodium [periplasm] + L-Serine [periplasm] -> Sodium [cytosol] + L-Serine [cytosol] | several | - | k141_20_527 | -
SKMt2pp: Shikimate transport in via proton symport (periplasm) | H+ [periplasm] + Shikimate [periplasm] -> H+ [cytosol] + Shikimate [cytosol] | several | - | k141_20_89 | -
SO3abcpp: Sulfite transport via ABC system (periplasm) | ATP [cytosol] + H2O [cytosol] + Sulfite [periplasm] -> ADP [cytosol] + H+ [cytosol] + Phosphate [cytosol] + Sulfite [cytosol] | several | - | k141_19_231 or (k141_14_20 and k141_20_224) | -
SUCptspp: Sucrose transport via PEP:Pyr  (periplasm) | Phosphoenolpyruvate [cytosol] + Sucrose [periplasm] -> Pyruvate [cytosol] + Sucrose 6-phosphate [cytosol] | several | - | k141_20_201 | -
THRabcpp: L-threonine transport via ABC system (periplasm) | ATP [cytosol] + H2O [cytosol] + L-Threonine [periplasm] -> ADP [cytosol] + H+ [cytosol] + Phosphate [cytosol] + L-Threonine [cytosol] | several | - | k141_20_499 and k141_20_500 and k141_20_501 and k141_20_502 | -
THRt4pp: L-threonine  via sodium symport (periplasm) | Sodium [periplasm] + L-Threonine [periplasm] -> Sodium [cytosol] + L-Threonine [cytosol] | several | - | k141_20_527 | -
TNTtpp: Trinitrotoluene transport via diffusion  periplasm to cytosol  irreversible | 2 4 6 Trinitrotoluene [periplasm] -> 2 4 6 Trinitrotoluene [cytosol] | several | - | - | -
TREptspp: Trehalose transport via PEP:Pyr PTS (periplasm) | Phosphoenolpyruvate [cytosol] + Trehalose [periplasm] -> Pyruvate [cytosol] + Alpha,alpha'-Trehalose 6-phosphate [cytosol] | several | 2.7.1.69 | k141_20_201 or k141_20_404 | -
UHBZ1t_pp: UHBZ1t LPAREN pp RPAREN | 4-Hydroxybenzoate [periplasm] + H+ [periplasm] -> 4-Hydroxybenzoate [cytosol] + H+ [cytosol] | several | - | k141_11_98 | -
URATEtpp: Uric acid transporter | H+ [periplasm] + Urate [periplasm] -> H+ [cytosol] + Urate [cytosol] | several | - | k141_19_255 | -
URAt2pp: Uracil transport in via proton symport (periplasm) | H+ [periplasm] + Uracil [periplasm] -> H+ [cytosol] + Uracil [cytosol] | several | - | k141_19_180 or k141_19_255 | -
UREAtpp: Urea transport via facilitate diffusion (periplasm) | Urea [periplasm] <-> Urea [cytosol] | several | - | k141_13_37 | -
VALabcpp: L-valine transport via ABC system (periplasm) | ATP [cytosol] + H2O [cytosol] + L-Valine [periplasm] -> ADP [cytosol] + H+ [cytosol] + Phosphate [cytosol] + L-Valine [cytosol] | several | - | (k141_19_127 and k141_19_32 and k141_20_523) or (k141_20_499 and k141_20_500 and k141_20_501 and k141_20_502) | -
XANt2pp: Xanthine transport in via proton symport (periplasm) | H+ [periplasm] + Xanthine [periplasm] -> H+ [cytosol] + Xanthine [cytosol] | several | - | k141_19_180 or k141_19_255 | -
XYLabcpp: D-xylose transport via ABC system (periplasm) | ATP [cytosol] + H2O [cytosol] + D-Xylose [periplasm] -> ADP [cytosol] + H+ [cytosol] + Phosphate [cytosol] + D-Xylose [cytosol] | several | - | k141_19_139 or (k141_19_139 and k141_19_550) | -
XYLt2pp: D-xylose transport in via proton symport (periplasm) | H+ [periplasm] + D-Xylose [periplasm] -> H+ [cytosol] + D-Xylose [cytosol] | several | - | k141_11_98 | -
AI2abcpp: Autoinducer-2 ABC transporter | ATP [cytosol] + H2O [cytosol] + (2R,4S)-2-methyl-2,3,3,4-tetrahydroxytetrahydrofuran [periplasm] -> ADP [cytosol] + H+ [cytosol] + (2R,4S)-2-methyl-2,3,3,4-tetrahydroxytetrahydrofuran [cytosol] + Phosphate [cytosol] | several | - | k141_19_140 and k141_19_550 | -
AI2tpp: Quorum signal AI-2 exporter | (2R,4S)-2-methyl-2,3,3,4-tetrahydroxytetrahydrofuran [cytosol] -> (2R,4S)-2-methyl-2,3,3,4-tetrahydroxytetrahydrofuran [periplasm] | several | - | - | -
ARBabcpp: L-arabinose transport via ABC system (periplasm) | L-Arabinose [periplasm] + ATP [cytosol] + H2O [cytosol] -> ADP [cytosol] + L-Arabinose [cytosol] + H+ [cytosol] + Phosphate [cytosol] | several | 3.6.3.17 | k141_19_138 | -
ARBt3ipp: L-arabinose transport via proton antiport (periplasm) | L-Arabinose [cytosol] + H+ [periplasm] -> L-Arabinose [periplasm] + H+ [cytosol] | several | - | k141_11_151 or k141_19_141 | -
CD2t4pp: Cadmium (Cd+2) transport out via proton antiport (periplasm) | Cadmium [cytosol] + H+ [periplasm] + Potassium [periplasm] -> Cadmium [periplasm] + H+ [cytosol] + Potassium [cytosol] | several | - | k141_11_142 | -
NH4t4pp: Ammonium transport out via K+ antiport (periplasm) | Potassium [cytosol] + Ammonium [periplasm] -> Potassium [periplasm] + Ammonium [cytosol] | several | - | k141_20_133 | -
COBALTt4pp: Cobalt transport out via proton antiporter (periplasm) | Co2+ [cytosol] + H+ [periplasm] + Potassium [periplasm] -> Co2+ [periplasm] + H+ [cytosol] + Potassium [cytosol] | several | - | k141_11_142 | -
NI2t4pp: Nickel transport out via antiport (periplasm) | H+ [periplasm] + Potassium [periplasm] + Nickel [cytosol] -> H+ [cytosol] + Potassium [cytosol] + Nickel [periplasm] | several | - | k141_11_142 | -
ZN2t4pp: Zinc transport out via antiport (periplasm) | H+ [periplasm] + Potassium [periplasm] + Zinc [cytosol] -> H+ [cytosol] + Potassium [cytosol] + Zinc [periplasm] | several | - | k141_11_142 | -
CRNDabcpp: D-carnitine transport via ABC system (periplasm) | ATP [cytosol] + D-Carnitine [periplasm] + H2O [cytosol] -> ADP [cytosol] + D-Carnitine [cytosol] + H+ [cytosol] + Phosphate [cytosol] | several | - | k141_19_37 or k141_19_544 or (k141_17_34 and k141_19_544) | -
CRNt8pp: L-carnitine/D-carnitine antiporter (periplasm) | D-Carnitine [cytosol] + L-Carnitine [periplasm] -> D-Carnitine [periplasm] + L-Carnitine [cytosol] | several | - | - | -
CRNDt2rpp: D-carnitine outward transport (H+ antiport) | D-Carnitine [periplasm] + H+ [periplasm] -> D-Carnitine [cytosol] + H+ [cytosol] | several | - | k141_19_120 | -
CRO4abcpp: Chromate transport via ABC system (periplasm) | ATP [cytosol] + Chromate [periplasm] + H2O [cytosol] -> ADP [cytosol] + Chromate [cytosol] + H+ [cytosol] + Phosphate [cytosol] | several | - | k141_19_231 or (k141_14_20 and k141_20_224) | -
CRO4t3pp: Chromate transport out via proton antiport (cytoplasm to periplasm) | Chromate [cytosol] + H+ [periplasm] -> Chromate [periplasm] + H+ [cytosol] | several | - | - | -
CYSabc2pp: L-cysteine export via ABC system (cytoplasm to periplasm) | ATP [cytosol] + L-Cysteine [cytosol] + H2O [cytosol] -> ADP [cytosol] + L-Cysteine [periplasm] + H+ [cytosol] + Phosphate [cytosol] | several | 3.6.3.21 | k141_13_100 or (k141_11_8 and k141_13_100) | -
CYSabcpp: L-cysteine uptake via ABC system (periplasm) | ATP [cytosol] + L-Cysteine [periplasm] + H2O [cytosol] -> ADP [cytosol] + L-Cysteine [cytosol] + H+ [cytosol] + Phosphate [cytosol] | several | 3.6.3.21 | (k141_19_125 and k141_4_3) or (k141_19_31 and k141_4_3) | -
DARBabcpp: D-arabinose transport via ABC system (periplasm) | D Arabinose [periplasm] + ATP [cytosol] + H2O [cytosol] -> ADP [cytosol] + D Arabinose [cytosol] + H+ [cytosol] + Phosphate [cytosol] | several | - | k141_19_138 | -
DARBt3ipp: D-arabinose transport via proton antiport (periplasm) | D Arabinose [cytosol] + H+ [periplasm] -> D Arabinose [periplasm] + H+ [cytosol] | several | - | - | -
GLYBabcpp: Glycine betaine transport via ABC system (periplasm) | ATP [cytosol] + Glycine betaine [periplasm] + H2O [cytosol] -> ADP [cytosol] + Glycine betaine [cytosol] + H+ [cytosol] + Phosphate [cytosol] | several | - | k141_19_37 or k141_20_517 | -
GLYBt3pp: Glycine betaine transport via proton antiport (periplasm) | Glycine betaine [cytosol] + H+ [periplasm] -> Glycine betaine [periplasm] + H+ [cytosol] | several | - | - | -
GLYBt2pp: Glycine betaine transport via proton symport (periplasm) | Glycine betaine [periplasm] + H+ [periplasm] -> Glycine betaine [cytosol] + H+ [cytosol] | several | - | k141_19_120 | -
GLYt2pp: Glycine transport in via proton symport (periplasm) | Glycine [periplasm] + H+ [periplasm] -> Glycine [cytosol] + H+ [cytosol] | several | - | k141_20_104 | -
GLYtpp: Glycine transport via facillitated diffusion | Glycine [cytosol] <-> Glycine [periplasm] | several | - | k141_13_37 | -
GTHRDabc2pp: Glutathione export via ABC system (cytoplasm to periplasm) | ATP [cytosol] + Reduced glutathione [cytosol] + H2O [cytosol] -> ADP [cytosol] + Reduced glutathione [periplasm] + H+ [cytosol] + Phosphate [cytosol] | several | - | k141_13_100 or k141_6_13 or (k141_11_8 and k141_13_100) | -
GTHRDabcpp: Reduced glutathione via ABC system (periplasm) | ATP [cytosol] + Reduced glutathione [periplasm] + H2O [cytosol] -> ADP [cytosol] + Reduced glutathione [cytosol] + H+ [cytosol] + Phosphate [cytosol] | several | - | k141_11_117 and k141_11_88 and k141_11_89 | -
ILEabcpp: L-isoleucine transport via ABC system (periplasm) | ATP [cytosol] + H2O [cytosol] + L-Isoleucine [periplasm] -> ADP [cytosol] + H+ [cytosol] + L-Isoleucine [cytosol] + Phosphate [cytosol] | several | - | (k141_19_127 and k141_19_32 and k141_20_523) or (k141_20_499 and k141_20_500 and k141_20_501 and k141_20_502) | -
ILEt3pp: L-isoleucine transport out via proton antiport (periplasm) | H+ [periplasm] + L-Isoleucine [cytosol] -> H+ [cytosol] + L-Isoleucine [periplasm] | several | - | - | -
LCTSt3ipp: Lactose transport via proton aniport (periplasm) | H+ [periplasm] + Lactose [cytosol] -> H+ [cytosol] + Lactose [periplasm] | several | - | k141_11_151 or k141_19_141 | -
LCTStpp: Lactose transport via proton symport (periplasm) | H+ [periplasm] + Lactose [periplasm] -> H+ [cytosol] + Lactose [cytosol] | several | - | k141_11_187 | -
MELIBt2pp: Melibiose transport in via symport (periplasm) | H+ [periplasm] + Melibiose [periplasm] -> H+ [cytosol] + Melibiose [cytosol] | several | - | k141_11_225 | -
MELIBt3ipp: Melibiose transport in via antiport (periplasm) | H+ [periplasm] + Melibiose [cytosol] -> H+ [cytosol] + Melibiose [periplasm] | several | - | k141_11_151 or k141_19_141 | -
PHEt2rpp: L-phenylalanine reversible transport via proton symport (periplasm) | H+ [periplasm] + L-Phenylalanine [periplasm] -> H+ [cytosol] + L-Phenylalanine [cytosol] | several | - | k141_20_72 or k141_20_96 | -
PHEtipp: L-phenylalanine transport out (periplasm) | L-Phenylalanine [cytosol] -> L-Phenylalanine [periplasm] | several | - | k141_20_72 | -
SPMDabcpp: Spermidine transport via ABC system (periplasm) | ATP [cytosol] + H2O [cytosol] + Spermidine [periplasm] -> ADP [cytosol] + H+ [cytosol] + Phosphate [cytosol] + Spermidine [cytosol] | several | 3.6.3.31 | k141_12_23 or k141_20_224 or (k141_10_2 and k141_20_224) | -
SPMDt3pp: Spermidine transport out via proton antiport (periplasm) | H+ [periplasm] + Spermidine [cytosol] -> H+ [cytosol] + Spermidine [periplasm] | several | - | - | -
TRPt2rpp: L-tryptophan reversible transport via proton symport (periplasm) | H+ [periplasm] + L-Tryptophan [periplasm] -> H+ [cytosol] + L-Tryptophan [cytosol] | several | - | k141_20_72 or k141_20_96 | -
TRPtipp: L-tryptophan transport out (periplasm) | L-Tryptophan [cytosol] -> L-Tryptophan [periplasm] | several | - | k141_20_72 | -
TYRt2rpp: L-tyrosine reversible transport via proton symport (periplasm) | H+ [periplasm] + L-Tyrosine [periplasm] -> H+ [cytosol] + L-Tyrosine [cytosol] | several | - | k141_20_72 or k141_20_96 | -
TYRtipp: L-tyrosine transport out (periplasm) | L-Tyrosine [cytosol] -> L-Tyrosine [periplasm] | several | - | k141_20_72 | -